One subsystem of 907262.3 (emmamglass/Gardnerella_Pangenome), a genome-scale metabolic model of Gardnerella vaginalis 41V: 6 reactions and 5 genes.
The model file names no subsystems; reactions are grouped by the subsystem or pathway that their identifiers have in BiGG, VMH, KEGG or MetaCyc, so a group may be only a fragment of its pathway.
Identifiers like psyt:DSAG12_03462 are KEGG genes, often of other species, which seem to stand in for this genome's matching genes.

- Ribose 1-phosphate + 5-FU => 5-Fluorouridine + Phosphate in the cytosol. 5-fluorouridine:phosphate alpha-D-ribosyltransferase (EC 2.4.2.3), encoded by psyt:DSAG12_03462.
- 6-Methylmercaptopurine + PRPP <=> 6-Methylthioinosine-5'-monophosphate + PPi + H+ in the cytosol. 6-Methylthiopurine 5'-Monophosphate Ribonucleotide:Diphosphate Phospho-D-Ribosyltransferase (EC 2.4.2.8), encoded by gvg:HMPREF0421_20441.
- Mercaptopurine + PRPP <=> 6-Thioinosine 5'-monophosphate + PPi + H+ in the cytosol. 6-Thioinosine 5'-Monophosphate:Diphosphate Phospho-D-Ribosyltransferase (EC 2.4.2.8), encoded by gvg:HMPREF0421_20441.
- H2O + NAD + 6-Thioinosine 5'-monophosphate <=> 6-Thioxanthine 5'-monophosphate + NADH + H+ in the cytosol. 6-thioinosine 5'-monophosphate:NAD+ oxidoreductase (EC 1.1.1.205), encoded by gvh:HMPREF9231_0768 or gvg:HMPREF0421_20943.
- H2O + ATP + L-Glutamine + 6-Thioxanthine 5'-monophosphate <=> 6-Thioguanosine monophosphate + PPi + AMP + L-Glutamate + 3 H+ in the cytosol. 6-Thioxanthine 5'-Monophosphate:L-Glutamine Amido-Ligase (Amp-Forming) (EC 6.3.5.2), encoded by gvh:HMPREF9231_0973.
- Thioguanine + PRPP <=> 6-Thioguanosine monophosphate + PPi + H+ in the cytosol. 6-Thioguanosine Monophosphate:Diphosphate Phospho-D-Ribosyltransferase (EC 2.4.2.8), encoded by gvg:HMPREF0421_20441.

Subsystem: Drug metabolism - other enzymes